A KEGG organism pathway
Organism: Vibrio sp. BS-M-Sm-2
The steps and any description are KEGG's general ones. This genome's genes are matched to them by orthology.
Only part of this genome's gene assignments is listed here.

[Reaction sequence 1]
(1) L-Glutamate => gamma-L-Glutamyl-L-cysteine. ATP + L-Glutamate + L-Cysteine <=> ADP + Orthophosphate + gamma-L-Glutamyl-L-cysteine (R00894, EC 6.3.2.2). Catalysed by glutamate---cysteine ligase: gshA (ACJ3Y0_11340).
(2) gamma-L-Glutamyl-L-cysteine => Glutathione. ATP + gamma-L-Glutamyl-L-cysteine + Glycine <=> ADP + Orthophosphate + Glutathione (R00497, EC 6.3.2.3). Catalysed by glutathione synthase: gshB (ACJ3Y0_10965).

[Further reactions]
- NADPH + Glutathione disulfide => NADP+ + Glutathione. 2 Glutathione + NADP+ <=> Glutathione disulfide + NADPH + H+ (R00115, EC 1.8.1.7). Catalysed by glutathione reductase (NADPH): gorA (ACJ3Y0_08125).
- Cys-Gly => Glycine + L-Cysteine. Cys-Gly + H2O <=> L-Cysteine + Glycine (R00899, EC 3.4.11.1, 3.4.11.23). Catalysed by leucyl aminopeptidase: pepA (ACJ3Y0_10715); PepB aminopeptidase: pepB (ACJ3Y0_05510).
- R-S-Cysteinylglycine => S-Substituted L-cysteine + Glycine. R-S-Cysteinylglycine + H2O <=> S-Substituted L-cysteine + Glycine (R04951, EC 3.4.11.1, 3.4.11.23). Catalysed by leucyl aminopeptidase: pepA; PepB aminopeptidase: pepB.
- NADP+ => NADPH. 6-Phospho-D-gluconate + NADP+ <=> D-Ribulose 5-phosphate + CO2 + NADPH + H+ (R01528, EC 1.1.1.44). Catalysed by 6-phosphogluconate dehydrogenase: gnd (ACJ3Y0_15925).

Name of this pathway: Glutathione metabolism - Vibrio sp. BS-M-Sm-2
KEGG pathway vibr00480
Class: Metabolism > Metabolism of other amino acids

[Modules complete in this genome]
- Glutathione biosynthesis, glutamate => glutathione (M00118)
